Pentose and glucuronate interconversions - Lactococcus lactis subsp. lactis IO-1
KEGG pathway lls00040
Organism: Lactococcus lactis subsp. lactis IO-1 (Prokaryotes > Bacteria > Bacilli > Lactococcus)
Projected from a reference pathway through KEGG orthologs, so not all of it need apply to this organism.
Class: Metabolism > Carbohydrate metabolism

Glucuronate degradation, glucuronate => pyruvate + glyceraldehyde-3P (module M00061, complete in this genome):
1. D-Glucuronate <=> D-Fructuronate (R01482, EC 5.3.1.12). Catalysed by glucuronate isomerase: uxaC (lilo_1554).
2. D-Fructuronate <=> D-Mannonate. D-Mannonate + NAD+ <=> D-Fructuronate + NADH + H+ (R02454, EC 1.1.1.57). Catalysed by fructuronate reductase: uxuB (lilo_1558).
3. D-Mannonate <=> 2-Dehydro-3-deoxy-D-gluconate. D-Mannonate <=> 2-Dehydro-3-deoxy-D-gluconate + H2O (R05606, EC 4.2.1.8). Catalysed by mannonate dehydratase: uxuA (lilo_1557).
4. 2-Dehydro-3-deoxy-D-gluconate <=> 2-Dehydro-3-deoxy-6-phospho-D-gluconate. ATP + 2-Dehydro-3-deoxy-D-gluconate <=> ADP + 2-Dehydro-3-deoxy-6-phospho-D-gluconate (R01541, EC 2.7.1.45). Catalysed by 2-dehydro-3-deoxygluconokinase: kdgK (lilo_1553).
5. 2-Dehydro-3-deoxy-6-phospho-D-gluconate <=> Pyruvate + D-Glyceraldehyde 3-phosphate. 2-Dehydro-3-deoxy-6-phospho-D-gluconate <=> D-Glyceraldehyde 3-phosphate + Pyruvate (R05605, EC 4.1.2.14). Catalysed by 2-dehydro-3-deoxyphosphogluconate aldolase / (4S)-4-hydroxy-2-oxoglutarate aldolase: kdgA (lilo_1552).

Further reactions:
  D-Xylulose <=> D-Xylulose 5-phosphate. ATP + D-Xylulose <=> ADP + D-Xylulose 5-phosphate (R01639, EC 2.7.1.17). Catalysed by xylulokinase: xylB (lilo_1428).
  D-Glucose 1-phosphate => UDP-glucose. UTP + D-Glucose 1-phosphate <=> Diphosphate + UDP-glucose (R00289, EC 2.7.7.9). Catalysed by UTP--glucose-1-phosphate uridylyltransferase: hasC (lilo_1313).
  D-Galacturonate <=> D-Tagaturonate (R01983, EC 5.3.1.12). Catalysed by glucuronate isomerase: uxaC.
  D-Xylose <=> D-Xylulose (R01432, EC 5.3.1.5). Catalysed by xylose isomerase: xylA (lilo_1429).
  D-Xylulose <=> D-Lyxose (R01898, EC 5.3.1.15). Catalysed by D-lyxose ketol-isomerase: lilo_1273.
  D-Ribulose 5-phosphate <=> D-Xylulose 5-phosphate (R01529, EC 5.1.3.1). Catalysed by ribulose-phosphate 3-epimerase: rpe (lilo_1930).

Modules complete in this genome:
  Glucuronate degradation, glucuronate => pyruvate + glyceraldehyde-3P (M00061)
